De Novo Triacylglycerol Biosynthesis TG(16:0/24:0/18:4(6Z,9Z,12Z,15Z)) (SMP0151884)

Organism: Bos taurus
Category: Metabolite Pathway / Metabolic
Propagated by homology from SMP0017759

Description
A triglyceride (TG, triacylglycerol, TAG, or triacylglyceride) is an ester derived from glycerol and three fatty acids. Triglycerides are the main constituents of body fat in humans and other animals, as well as vegetable fat. They are also present in the blood to enable the bidirectional transference of adipose fat and blood glucose from the liver, and are a major component of human skin oils. (Wikipedia) De novo biosynthesis of triglycerides is also known as the phosphatidic acid pathway, and it is mainly associated with the liver and adipose tissue. All membrane-localized enzymes are coloured dark green in the image. First, dihydroxyacetone phosphate (or glycerone phosphate) from glycolysis is used by the cytosolic enzyme glycerol-3-phosphate dehydrogenase [NAD(+)] to synthesize sn-glycerol 3-phosphate. Second, the mitochondrial outer membrane enzyme glycerol-3-phosphate acyltransferase esterifies an acyl-group to the sn-1 position of sn-glycerol 3-phosphate to form 1-acyl-sn-glycerol 3-phosphate (lysophosphatidic acid or LPA). The next three steps are localized to the endoplasmic reticulum membrane. The enzyme 1-acyl-sn-glycerol-3-phosphate acyltransferase converts LPA into phosphatidic acid (1,2-diacyl-sn-glycerol 3-phosphate) by esterifying an acyl-group to the sn-2 position of the glycerol backbone. Next, magnesium-dependent phosphatidate phosphatase catalyzes the conversion of phosphatidic acid into diacylglycerol. Last, the enzyme diacylglycerol O-acyltransferase synthesizes triacylglycerol from diacylglycerol and a fatty acyl-CoA.

Reactions among these elements
1. Dihydroxyacetone phosphate + NADH => Glycerol 3-phosphate + NAD; enzyme: Glycerol-3-phosphate dehydrogenase [NAD(+)], cytoplasmic (GPD1)
2. LysoPA(16:0/0:0) + Tetracosanoyl-CoA   => Coenzyme A + PA(16:0/24:0); enzyme: 1-Acyl-sn-glycerol-3-phosphate acyltransferase (AGPAT1)
3. PA(16:0/24:0) + Water => DG(16:0/24:0/0:0) + Phosphate; enzyme: Phosphatidate phosphatase
4. DG(16:0/24:0/0:0) + Stearidonoyl-CoA => TG(16:0/24:0/18:4(6Z,9Z,12Z,15Z)) + Coenzyme A; enzyme: Diacylglycerol O-acyltransferase

Proteins
Glycerol-3-phosphate dehydrogenase [NAD(+)], cytoplasmic (GPD1, Q5EA88)

Metabolites
Coenzyme A; DG(16:0/24:0/0:0); Dihydroxyacetone phosphate; Glycerol 3-phosphate; Hydrogen Ion; LysoPA(16:0/0:0); NAD; NADH; PA(16:0/24:0); Phosphate; Stearidonoyl-CoA; Tetracosanoyl-CoA  ; TG(16:0/24:0/18:4(6Z,9Z,12Z,15Z)); Water

References
PMID 16305752, PMID 16276094, PMID 11860120, PMID 19393038, PMID 11827942, PMID 12077321